One subsystem of PS_utrecht_gapfilled_RCH2-TRHL (NJPBioInfoProjects/bf768_final_project_psimiae_database), a genome-scale metabolic model of an organism or community that the file does not name: 6 reactions.
The model file names no subsystems; reactions are grouped by the subsystem or pathway that their identifiers have in BiGG, VMH, KEGG or MetaCyc, so a group may be only a fragment of its pathway.

1. 5-methyltetrahydrofolate:NAD+ oxidoreductase, EC 1.5.1.20
   NADH + H+ + 5-10-Methylenetetrahydrofolate => 5-Methyltetrahydrofolate + NAD  (cytosol)

2. 5,10-methylenetetrahydrofolate:NADP+ oxidoreductase, EC 1.5.1.5
   5-10-Methylenetetrahydrofolate + NADP => 5-10-Methenyltetrahydrofolate + NADPH  (cytosol)

3. 5,10-Methenyltetrahydrofolate 5-hydrolase(decyclizing), EC 3.5.4.9
   5-10-Methenyltetrahydrofolate + H2O => H+ + 10-Formyltetrahydrofolate  (cytosol)

4. 5-Formiminotetrahydrofolate ammonia-lyase (cyclizing), EC 4.3.1.4
   NH3 + 5-10-Methenyltetrahydrofolate => 5-Formiminotetrahydrofolate + 2 H+  (cytosol)

5. rxn03005, EC 2.1.2.2
   5-10-Methenyltetrahydrofolate + GAR + H2O => 2 H+ + N-Formyl-GAR + Tetrahydrofolate  (cytosol)

6. 5,6,7,8-Tetrahydrofolate:NAD+ oxidoreductase, EC 1.5.1.3
   Folate + 2 NADH + 2 H+ => 2 NAD + Tetrahydrofolate  (cytosol)

Subsystem: One carbon pool by folate